One subsystem of pcSecKmarx_NG (edkerk/pcSecYeastSpecies), a genome-scale metabolic model of an organism or community that the file does not name: 21501 reactions and 269 genes (part 78 of 104).
The model file names no subsystems; reactions are grouped by the subsystem or pathway that their identifiers have in BiGG, VMH, KEGG or MetaCyc, so a group may be only a fragment of its pathway.

reaction | equation | compartment | EC | gene rule | PMID
4 ferrocytochrome c[m]+6 H+[m]+oxygen[m]=>4 ferricytochrome c[m]+6 H+[c]+2 H2O[m] | 6 H+ [mitochondrion] + 4 ferrocytochrome c [mitochondrion] + oxygen [mitochondrion] -> 6 H+ [cytoplasm] + 2 H2O [mitochondrion] + 4 ferricytochrome c [mitochondrion] | several | - | KLMA_80159 | -
4 ferrocytochrome c[m]+6 H+[m]+oxygen[m]=>4 ferricytochrome c[m]+6 H+[c]+2 H2O[m] | 6 H+ [mitochondrion] + 4 ferrocytochrome c [mitochondrion] + oxygen [mitochondrion] -> 6 H+ [cytoplasm] + 2 H2O [mitochondrion] + 4 ferricytochrome c [mitochondrion] | several | - | KLMA_80322 | -
4 ferrocytochrome c[m]+6 H+[m]+oxygen[m]=>4 ferricytochrome c[m]+6 H+[c]+2 H2O[m] | 6 H+ [mitochondrion] + 4 ferrocytochrome c [mitochondrion] + oxygen [mitochondrion] -> 6 H+ [cytoplasm] + 2 H2O [mitochondrion] + 4 ferricytochrome c [mitochondrion] | several | - | KLMA_40468 | -
4 ferrocytochrome c[m]+6 H+[m]+oxygen[m]=>4 ferricytochrome c[m]+6 H+[c]+2 H2O[m] | 6 H+ [mitochondrion] + 4 ferrocytochrome c [mitochondrion] + oxygen [mitochondrion] -> 6 H+ [cytoplasm] + 2 H2O [mitochondrion] + 4 ferricytochrome c [mitochondrion] | several | - | KLMA_40467 | -
4 ferrocytochrome c[m]+6 H+[m]+oxygen[m]=>4 ferricytochrome c[m]+6 H+[c]+2 H2O[m] | 6 H+ [mitochondrion] + 4 ferrocytochrome c [mitochondrion] + oxygen [mitochondrion] -> 6 H+ [cytoplasm] + 2 H2O [mitochondrion] + 4 ferricytochrome c [mitochondrion] | several | - | KLMA_40511 | -
4 ferrocytochrome c[m]+6 H+[m]+oxygen[m]=>4 ferricytochrome c[m]+6 H+[c]+2 H2O[m] | 6 H+ [mitochondrion] + 4 ferrocytochrome c [mitochondrion] + oxygen [mitochondrion] -> 6 H+ [cytoplasm] + 2 H2O [mitochondrion] + 4 ferricytochrome c [mitochondrion] | several | - | KLMA_60198 | -
Acetyl-CoA:carbon-dioxide ligase (ADP-forming) | acetyl-CoA [cytoplasm] + carboxybiotin-carboxyl-carrier protein [mitochondrion] -> malonyl-CoA [mitochondrion] + holo-[carboxylase] [mitochondrion] | several | - | KLMA_60469 | -
Acetyl-CoA:carbon-dioxide ligase (ADP-forming) | malonyl-CoA [mitochondrion] + holo-[carboxylase] [mitochondrion] -> acetyl-CoA [cytoplasm] + carboxybiotin-carboxyl-carrier protein [mitochondrion] | several | - | KLMA_60469 | -
acetyl-CoA:3-methyl-2-oxobutanoate C-acetyltransferase (thioester-hydrolysing, carboxymethyl-forming); | acetyl-CoA [cytoplasm] + H2O [cytoplasm] + 3-methyl-2-oxobutanoate [cytoplasm] -> CoA [cytoplasm] + 2-isopropylmalate [cytoplasm] + H+ [extracellular] | several | - | KLMA_50402 | -
diffusion: 2-isopropylmalate [m]<=>[c] | 2-isopropylmalate [cytoplasm] -> 2-isopropylmalate [mitochondrion] | several | - | KLMA_60040 | -
diffusion: 2-isopropylmalate [m]<=>[c] | 2-isopropylmalate [mitochondrion] -> 2-isopropylmalate [cytoplasm] | several | - | KLMA_60040 | -
diffusion: 2-isopropylmalate[c]<=>[e] | 2-isopropylmalate [cytoplasm] <-> 2-isopropylmalate [extracellular] | several | - | - | -
diffusion: 2-isopropylmalate [m]=>[c] | 2-isopropylmalate [mitochondrion] -> 2-isopropylmalate [cytoplasm] | several | - | KLMA_30208 | -
acetyl-CoA:3-methyl-2-oxobutanoate C-acetyltransferase (thioester-hydrolysing, carboxymethyl-forming); | acetyl-CoA [cytoplasm] + H2O [cytoplasm] + 3-methyl-2-oxobutanoate [cytoplasm] -> CoA [cytoplasm] + 2-isopropylmalate [cytoplasm] + H+ [extracellular] | several | - | KLMA_60226 | -
active diffusion: 4-aminobenzoate [c]=>[e] | ATP [cytoplasm] + H2O [cytoplasm] + 4-aminobenzoate [cytoplasm] -> H+ [cytoplasm] + ADP [cytoplasm] + phosphate [cytoplasm] + 4-aminobenzoate [extracellular] | several | - | - | -
diffusion: 4-aminobenzoate [e]<=>[c] | 4-aminobenzoate [extracellular] -> 4-aminobenzoate [cytoplasm] | several | - | KLMA_20691 | -
diffusion: 4-aminobenzoate [e]<=>[c] | 4-aminobenzoate [cytoplasm] -> 4-aminobenzoate [extracellular] | several | - | KLMA_20691 | -
diffusion: 4-aminobenzoate [e]<=>[c] | 4-aminobenzoate [extracellular] -> 4-aminobenzoate [cytoplasm] | several | - | KLMA_60040 | -
diffusion: 4-aminobenzoate [e]<=>[c] | 4-aminobenzoate [cytoplasm] -> 4-aminobenzoate [extracellular] | several | - | KLMA_60040 | -
diffusion: 4-aminobenzoate [e]<=>[c] | 4-aminobenzoate [extracellular] -> 4-aminobenzoate [cytoplasm] | several | - | KLMA_20459 | -
diffusion: 4-aminobenzoate [e]<=>[c] | 4-aminobenzoate [cytoplasm] -> 4-aminobenzoate [extracellular] | several | - | KLMA_20459 | -
diffusion: 4-aminobenzoate [e]<=>[c] | 4-aminobenzoate [extracellular] -> 4-aminobenzoate [cytoplasm] | several | - | KLMA_80367 | -
diffusion: 4-aminobenzoate [e]<=>[c] | 4-aminobenzoate [cytoplasm] -> 4-aminobenzoate [extracellular] | several | - | KLMA_80367 | -
diffusion: 4-aminobenzoate [e]<=>[c] | 4-aminobenzoate [extracellular] -> 4-aminobenzoate [cytoplasm] | several | - | KLMA_50592 | -
diffusion: 4-aminobenzoate [e]<=>[c] | 4-aminobenzoate [cytoplasm] -> 4-aminobenzoate [extracellular] | several | - | KLMA_50592 | -
diffusion: 4-aminobenzoate [e]<=>[c] | 4-aminobenzoate [extracellular] -> 4-aminobenzoate [cytoplasm] | several | - | KLMA_10712 | -
diffusion: 4-aminobenzoate [e]<=>[c] | 4-aminobenzoate [cytoplasm] -> 4-aminobenzoate [extracellular] | several | - | KLMA_10712 | -
diffusion: 4-aminobenzoate [e]<=>[c] | 4-aminobenzoate [extracellular] -> 4-aminobenzoate [cytoplasm] | several | - | KLMA_50274 | -
diffusion: 4-aminobenzoate [e]<=>[c] | 4-aminobenzoate [cytoplasm] -> 4-aminobenzoate [extracellular] | several | - | KLMA_50274 | -
active diffusion: adenosine [c]=>[e] | ATP [cytoplasm] + H2O [cytoplasm] + adenosine [cytoplasm] -> H+ [cytoplasm] + ADP [cytoplasm] + phosphate [cytoplasm] + adenosine [extracellular] | several | - | KLMA_20471 | -
active diffusion: adenosine [e]=>[c] | ATP [cytoplasm] + H2O [cytoplasm] + adenosine [extracellular] -> H+ [cytoplasm] + ADP [cytoplasm] + phosphate [cytoplasm] + adenosine [cytoplasm] | several | - | KLMA_10655 | -
active diffusion: adenosine [c]=>[e] | ATP [cytoplasm] + H2O [cytoplasm] + adenosine [cytoplasm] -> H+ [cytoplasm] + ADP [cytoplasm] + phosphate [cytoplasm] + adenosine [extracellular] | several | - | KLMA_10655 | -
active diffusion: adenosine [e]=>[c] | ATP [cytoplasm] + H2O [cytoplasm] + adenosine [extracellular] -> H+ [cytoplasm] + ADP [cytoplasm] + phosphate [cytoplasm] + adenosine [cytoplasm] | several | - | KLMA_40244 | -
active diffusion: adenosine [c]=>[e] | ATP [cytoplasm] + H2O [cytoplasm] + adenosine [cytoplasm] -> H+ [cytoplasm] + ADP [cytoplasm] + phosphate [cytoplasm] + adenosine [extracellular] | several | - | KLMA_40244 | -
active diffusion: adenosine [e]=>[c] | ATP [cytoplasm] + H2O [cytoplasm] + adenosine [extracellular] -> H+ [cytoplasm] + ADP [cytoplasm] + phosphate [cytoplasm] + adenosine [cytoplasm] | several | - | KLMA_40245 | -
active diffusion: adenosine [c]=>[e] | ATP [cytoplasm] + H2O [cytoplasm] + adenosine [cytoplasm] -> H+ [cytoplasm] + ADP [cytoplasm] + phosphate [cytoplasm] + adenosine [extracellular] | several | - | KLMA_40245 | -
active diffusion: adenosine [e]=>[c] | ATP [cytoplasm] + H2O [cytoplasm] + adenosine [extracellular] -> H+ [cytoplasm] + ADP [cytoplasm] + phosphate [cytoplasm] + adenosine [cytoplasm] | several | - | KLMA_10653 | -
active diffusion: adenosine [c]=>[e] | ATP [cytoplasm] + H2O [cytoplasm] + adenosine [cytoplasm] -> H+ [cytoplasm] + ADP [cytoplasm] + phosphate [cytoplasm] + adenosine [extracellular] | several | - | KLMA_10653 | -
antiport: adenosine vs H+ [c]<=>[e] | H+ [cytoplasm] + adenosine [extracellular] -> adenosine [cytoplasm] + H+ [extracellular] | several | - | KLMA_30001 | -
antiport: adenosine vs H+ [c]<=>[e] | adenosine [cytoplasm] + H+ [extracellular] -> H+ [cytoplasm] + adenosine [extracellular] | several | - | KLMA_30001 | -
antiport: adenosine vs H+ [c]<=>[e] | H+ [cytoplasm] + adenosine [extracellular] -> adenosine [cytoplasm] + H+ [extracellular] | several | - | KLMA_50001 | -
antiport: adenosine vs H+ [c]<=>[e] | adenosine [cytoplasm] + H+ [extracellular] -> H+ [cytoplasm] + adenosine [extracellular] | several | - | KLMA_50001 | -
antiport: adenosine vs H+ [c]<=>[e] | H+ [cytoplasm] + adenosine [extracellular] -> adenosine [cytoplasm] + H+ [extracellular] | several | - | KLMA_50327 | -
antiport: adenosine vs H+ [c]<=>[e] | adenosine [cytoplasm] + H+ [extracellular] -> H+ [cytoplasm] + adenosine [extracellular] | several | - | KLMA_50327 | -
antiport: adenosine vs H+ [c]<=>[e] | H+ [cytoplasm] + adenosine [extracellular] -> adenosine [cytoplasm] + H+ [extracellular] | several | - | KLMA_60558 | -
antiport: adenosine vs H+ [c]<=>[e] | adenosine [cytoplasm] + H+ [extracellular] -> H+ [cytoplasm] + adenosine [extracellular] | several | - | KLMA_60558 | -
antiport: adenosine vs H+ [c]<=>[e] | H+ [cytoplasm] + adenosine [extracellular] -> adenosine [cytoplasm] + H+ [extracellular] | several | - | KLMA_70001 | -
antiport: adenosine vs H+ [c]<=>[e] | adenosine [cytoplasm] + H+ [extracellular] -> H+ [cytoplasm] + adenosine [extracellular] | several | - | KLMA_70001 | -
antiport: adenosine vs H+ [c]<=>[e] | H+ [cytoplasm] + adenosine [extracellular] -> adenosine [cytoplasm] + H+ [extracellular] | several | - | KLMA_50233 | -
antiport: adenosine vs H+ [c]<=>[e] | adenosine [cytoplasm] + H+ [extracellular] -> H+ [cytoplasm] + adenosine [extracellular] | several | - | KLMA_50233 | -
antiport: adenosine vs H+ [c]<=>[e] | H+ [cytoplasm] + adenosine [extracellular] -> adenosine [cytoplasm] + H+ [extracellular] | several | - | KLMA_30276 | -
antiport: adenosine vs H+ [c]<=>[e] | adenosine [cytoplasm] + H+ [extracellular] -> H+ [cytoplasm] + adenosine [extracellular] | several | - | KLMA_30276 | -
antiport: adenosine vs H+ [c]<=>[e] | H+ [cytoplasm] + adenosine [extracellular] -> adenosine [cytoplasm] + H+ [extracellular] | several | - | KLMA_40096 | -
antiport: adenosine vs H+ [c]<=>[e] | adenosine [cytoplasm] + H+ [extracellular] -> H+ [cytoplasm] + adenosine [extracellular] | several | - | KLMA_40096 | -
antiport: adenosine vs H+ [c]<=>[e] | H+ [cytoplasm] + adenosine [extracellular] -> adenosine [cytoplasm] + H+ [extracellular] | several | - | KLMA_20544 | -
antiport: adenosine vs H+ [c]<=>[e] | adenosine [cytoplasm] + H+ [extracellular] -> H+ [cytoplasm] + adenosine [extracellular] | several | - | KLMA_20544 | -
antiport: adenosine vs H+ [c]<=>[e] | H+ [cytoplasm] + adenosine [extracellular] -> adenosine [cytoplasm] + H+ [extracellular] | several | - | KLMA_20151 | -
antiport: adenosine vs H+ [c]<=>[e] | adenosine [cytoplasm] + H+ [extracellular] -> H+ [cytoplasm] + adenosine [extracellular] | several | - | KLMA_20151 | -
antiport: adenosine vs H+ [c]<=>[e] | H+ [cytoplasm] + adenosine [extracellular] -> adenosine [cytoplasm] + H+ [extracellular] | several | - | KLMA_80174 | -
antiport: adenosine vs H+ [c]<=>[e] | adenosine [cytoplasm] + H+ [extracellular] -> H+ [cytoplasm] + adenosine [extracellular] | several | - | KLMA_80174 | -
antiport: adenosine vs H+ [c]<=>[e] | H+ [cytoplasm] + adenosine [extracellular] -> adenosine [cytoplasm] + H+ [extracellular] | several | - | KLMA_40084 | -
antiport: adenosine vs H+ [c]<=>[e] | adenosine [cytoplasm] + H+ [extracellular] -> H+ [cytoplasm] + adenosine [extracellular] | several | - | KLMA_40084 | -
antiport: adenosine vs H+ [c]<=>[e] | H+ [cytoplasm] + adenosine [extracellular] -> adenosine [cytoplasm] + H+ [extracellular] | several | - | KLMA_50139 | -
antiport: adenosine vs H+ [c]<=>[e] | adenosine [cytoplasm] + H+ [extracellular] -> H+ [cytoplasm] + adenosine [extracellular] | several | - | KLMA_50139 | -
antiport: adenosine vs H+ [c]<=>[e] | H+ [cytoplasm] + adenosine [extracellular] -> adenosine [cytoplasm] + H+ [extracellular] | several | - | KLMA_10519 | -
antiport: adenosine vs H+ [c]<=>[e] | adenosine [cytoplasm] + H+ [extracellular] -> H+ [cytoplasm] + adenosine [extracellular] | several | - | KLMA_10519 | -
antiport: adenosine vs H+ [c]<=>[e] | H+ [cytoplasm] + adenosine [extracellular] -> adenosine [cytoplasm] + H+ [extracellular] | several | - | KLMA_10008 | -
antiport: adenosine vs H+ [c]<=>[e] | adenosine [cytoplasm] + H+ [extracellular] -> H+ [cytoplasm] + adenosine [extracellular] | several | - | KLMA_10008 | -
antiport: adenosine vs H+ [c]<=>[e] | H+ [cytoplasm] + adenosine [extracellular] -> adenosine [cytoplasm] + H+ [extracellular] | several | - | KLMA_10010 | -
antiport: adenosine vs H+ [c]<=>[e] | adenosine [cytoplasm] + H+ [extracellular] -> H+ [cytoplasm] + adenosine [extracellular] | several | - | KLMA_10010 | -
antiport: adenosine vs H+ [c]<=>[e] | H+ [cytoplasm] + adenosine [extracellular] -> adenosine [cytoplasm] + H+ [extracellular] | several | - | KLMA_40087 | -
antiport: adenosine vs H+ [c]<=>[e] | adenosine [cytoplasm] + H+ [extracellular] -> H+ [cytoplasm] + adenosine [extracellular] | several | - | KLMA_40087 | -
antiport: adenosine vs H+ [c]<=>[e] | H+ [cytoplasm] + adenosine [extracellular] -> adenosine [cytoplasm] + H+ [extracellular] | several | - | KLMA_10789 | -
antiport: adenosine vs H+ [c]<=>[e] | adenosine [cytoplasm] + H+ [extracellular] -> H+ [cytoplasm] + adenosine [extracellular] | several | - | KLMA_10789 | -
antiport: adenosine vs H+ [c]<=>[e] | H+ [cytoplasm] + adenosine [extracellular] -> adenosine [cytoplasm] + H+ [extracellular] | several | - | KLMA_40627 | -
antiport: adenosine vs H+ [c]<=>[e] | adenosine [cytoplasm] + H+ [extracellular] -> H+ [cytoplasm] + adenosine [extracellular] | several | - | KLMA_40627 | -
antiport: adenosine vs H+ [c]<=>[e] | H+ [cytoplasm] + adenosine [extracellular] -> adenosine [cytoplasm] + H+ [extracellular] | several | - | KLMA_80071 | -
antiport: adenosine vs H+ [c]<=>[e] | adenosine [cytoplasm] + H+ [extracellular] -> H+ [cytoplasm] + adenosine [extracellular] | several | - | KLMA_80071 | -
antiport: adenosine vs H+ [c]<=>[e] | H+ [cytoplasm] + adenosine [extracellular] -> adenosine [cytoplasm] + H+ [extracellular] | several | - | KLMA_10009 | -
antiport: adenosine vs H+ [c]<=>[e] | adenosine [cytoplasm] + H+ [extracellular] -> H+ [cytoplasm] + adenosine [extracellular] | several | - | KLMA_10009 | -
diffusion: adenosine [e]<=>[c] | adenosine [extracellular] -> adenosine [cytoplasm] | several | - | KLMA_30234 | -
diffusion: adenosine [e]<=>[c] | adenosine [cytoplasm] -> adenosine [extracellular] | several | - | KLMA_30234 | -
active diffusion: butanoic acid [c]=>[e] | ATP [cytoplasm] + H2O [cytoplasm] + butanoic acid [cytoplasm] -> H+ [cytoplasm] + ADP [cytoplasm] + phosphate [cytoplasm] + butanoic acid [extracellular] | several | - | KLMA_20644 | -
diffusion: butanoic acid [e]<=>[c] | butanoic acid [extracellular] -> butanoic acid [cytoplasm] | several | - | KLMA_20691 | -
active diffusion: butanoic acid [c]=>[e] | ATP [cytoplasm] + H2O [cytoplasm] + butanoic acid [cytoplasm] -> H+ [cytoplasm] + ADP [cytoplasm] + phosphate [cytoplasm] + butanoic acid [extracellular] | several | - | KLMA_50118 | -
diffusion: butanoic acid [e]<=>[c] | butanoic acid [extracellular] -> butanoic acid [cytoplasm] | several | - | KLMA_20459 | -
active diffusion: butanoic acid [c]=>[e] | ATP [cytoplasm] + H2O [cytoplasm] + butanoic acid [cytoplasm] -> H+ [cytoplasm] + ADP [cytoplasm] + phosphate [cytoplasm] + butanoic acid [extracellular] | several | - | KLMA_70191 | -
diffusion: butanoic acid [e]<=>[c] | butanoic acid [extracellular] -> butanoic acid [cytoplasm] | several | - | KLMA_80367 | -
active diffusion: butanoic acid [c]=>[e] | ATP [cytoplasm] + H2O [cytoplasm] + butanoic acid [cytoplasm] -> H+ [cytoplasm] + ADP [cytoplasm] + phosphate [cytoplasm] + butanoic acid [extracellular] | several | - | KLMA_10710 | -
diffusion: butanoic acid [e]<=>[c] | butanoic acid [extracellular] -> butanoic acid [cytoplasm] | several | - | KLMA_50592 | -
active diffusion: butanoic acid [c]=>[e] | ATP [cytoplasm] + H2O [cytoplasm] + butanoic acid [cytoplasm] -> H+ [cytoplasm] + ADP [cytoplasm] + phosphate [cytoplasm] + butanoic acid [extracellular] | several | - | KLMA_50290 | -
diffusion: butanoic acid [e]<=>[c] | butanoic acid [extracellular] -> butanoic acid [cytoplasm] | several | - | KLMA_10712 | -
diffusion: butanoic acid [e]<=>[c] | butanoic acid [cytoplasm] -> butanoic acid [extracellular] | several | - | KLMA_20691 | -
diffusion: butanoic acid [e]<=>[c] | butanoic acid [extracellular] -> butanoic acid [cytoplasm] | several | - | KLMA_50274 | -
diffusion: butanoic acid [e]<=>[c] | butanoic acid [cytoplasm] -> butanoic acid [extracellular] | several | - | KLMA_20459 | -
diffusion: butanoic acid [e]<=>[c] | butanoic acid [cytoplasm] -> butanoic acid [extracellular] | several | - | KLMA_80367 | -
diffusion: butanoic acid [e]<=>[c] | butanoic acid [cytoplasm] -> butanoic acid [extracellular] | several | - | KLMA_50592 | -
diffusion: butanoic acid [e]<=>[c] | butanoic acid [cytoplasm] -> butanoic acid [extracellular] | several | - | KLMA_10712 | -
diffusion: butanoic acid [e]<=>[c] | butanoic acid [cytoplasm] -> butanoic acid [extracellular] | several | - | KLMA_50274 | -
active diffusion: D-glucitol [c]=>[e] | ATP [cytoplasm] + H2O [cytoplasm] + D-glucitol [cytoplasm] -> H+ [cytoplasm] + ADP [cytoplasm] + phosphate [cytoplasm] + D-glucitol [extracellular] | several | - | KLMA_80322 | -
active diffusion: D-glucitol [e]=>[c] | ATP [cytoplasm] + H2O [cytoplasm] + D-glucitol [extracellular] -> H+ [cytoplasm] + ADP [cytoplasm] + phosphate [cytoplasm] + D-glucitol [cytoplasm] | several | - | KLMA_10655 | -
active diffusion: D-glucitol [c]=>[e] | ATP [cytoplasm] + H2O [cytoplasm] + D-glucitol [cytoplasm] -> H+ [cytoplasm] + ADP [cytoplasm] + phosphate [cytoplasm] + D-glucitol [extracellular] | several | - | KLMA_20424 | -
active diffusion: D-glucitol [e]=>[c] | ATP [cytoplasm] + H2O [cytoplasm] + D-glucitol [extracellular] -> H+ [cytoplasm] + ADP [cytoplasm] + phosphate [cytoplasm] + D-glucitol [cytoplasm] | several | - | KLMA_40244 | -
active diffusion: D-glucitol [c]=>[e] | ATP [cytoplasm] + H2O [cytoplasm] + D-glucitol [cytoplasm] -> H+ [cytoplasm] + ADP [cytoplasm] + phosphate [cytoplasm] + D-glucitol [extracellular] | several | - | KLMA_10811 | -
active diffusion: D-glucitol [e]=>[c] | ATP [cytoplasm] + H2O [cytoplasm] + D-glucitol [extracellular] -> H+ [cytoplasm] + ADP [cytoplasm] + phosphate [cytoplasm] + D-glucitol [cytoplasm] | several | - | KLMA_40245 | -
active diffusion: D-glucitol [c]=>[e] | ATP [cytoplasm] + H2O [cytoplasm] + D-glucitol [cytoplasm] -> H+ [cytoplasm] + ADP [cytoplasm] + phosphate [cytoplasm] + D-glucitol [extracellular] | several | - | KLMA_20093 | -
active diffusion: D-glucitol [e]=>[c] | ATP [cytoplasm] + H2O [cytoplasm] + D-glucitol [extracellular] -> H+ [cytoplasm] + ADP [cytoplasm] + phosphate [cytoplasm] + D-glucitol [cytoplasm] | several | - | KLMA_10653 | -
active diffusion: D-glucitol [c]=>[e] | ATP [cytoplasm] + H2O [cytoplasm] + D-glucitol [cytoplasm] -> H+ [cytoplasm] + ADP [cytoplasm] + phosphate [cytoplasm] + D-glucitol [extracellular] | several | - | KLMA_50087 | -
symport: D-glucitol, H+ [e]<=>[c] | H+ [extracellular] + D-glucitol [extracellular] -> H+ [cytoplasm] + D-glucitol [cytoplasm] | several | - | KLMA_50362 | -
active diffusion: D-glucitol [c]=>[e] | ATP [cytoplasm] + H2O [cytoplasm] + D-glucitol [cytoplasm] -> H+ [cytoplasm] + ADP [cytoplasm] + phosphate [cytoplasm] + D-glucitol [extracellular] | several | - | KLMA_10353 | -
symport: D-glucitol, H+ [e]<=>[c] | H+ [extracellular] + D-glucitol [extracellular] -> H+ [cytoplasm] + D-glucitol [cytoplasm] | several | - | KLMA_20402 | -
active diffusion: D-glucitol [c]=>[e] | ATP [cytoplasm] + H2O [cytoplasm] + D-glucitol [cytoplasm] -> H+ [cytoplasm] + ADP [cytoplasm] + phosphate [cytoplasm] + D-glucitol [extracellular] | several | - | KLMA_60294 | -
symport: D-glucitol, H+ [e]<=>[c] | H+ [extracellular] + D-glucitol [extracellular] -> H+ [cytoplasm] + D-glucitol [cytoplasm] | several | - | KLMA_20580 | -
active diffusion: D-glucitol [c]=>[e] | ATP [cytoplasm] + H2O [cytoplasm] + D-glucitol [cytoplasm] -> H+ [cytoplasm] + ADP [cytoplasm] + phosphate [cytoplasm] + D-glucitol [extracellular] | several | - | KLMA_50195 | -
symport: D-glucitol, H+ [e]<=>[c] | H+ [extracellular] + D-glucitol [extracellular] -> H+ [cytoplasm] + D-glucitol [cytoplasm] | several | - | KLMA_70050 | -
active diffusion: D-glucitol [c]=>[e] | ATP [cytoplasm] + H2O [cytoplasm] + D-glucitol [cytoplasm] -> H+ [cytoplasm] + ADP [cytoplasm] + phosphate [cytoplasm] + D-glucitol [extracellular] | several | - | KLMA_20731 | -
symport: D-glucitol, H+ [e]<=>[c] | H+ [extracellular] + D-glucitol [extracellular] -> H+ [cytoplasm] + D-glucitol [cytoplasm] | several | - | KLMA_20830 | -
active diffusion: D-glucitol [c]=>[e] | ATP [cytoplasm] + H2O [cytoplasm] + D-glucitol [cytoplasm] -> H+ [cytoplasm] + ADP [cytoplasm] + phosphate [cytoplasm] + D-glucitol [extracellular] | several | - | KLMA_70202 | -
symport: D-glucitol, H+ [e]<=>[c] | H+ [extracellular] + D-glucitol [extracellular] -> H+ [cytoplasm] + D-glucitol [cytoplasm] | several | - | KLMA_30010 | -
active diffusion: D-glucitol [c]=>[e] | ATP [cytoplasm] + H2O [cytoplasm] + D-glucitol [cytoplasm] -> H+ [cytoplasm] + ADP [cytoplasm] + phosphate [cytoplasm] + D-glucitol [extracellular] | several | - | KLMA_40309 | -
symport: D-glucitol, H+ [e]<=>[c] | H+ [extracellular] + D-glucitol [extracellular] -> H+ [cytoplasm] + D-glucitol [cytoplasm] | several | - | KLMA_30728 | -
active diffusion: D-glucitol [c]=>[e] | ATP [cytoplasm] + H2O [cytoplasm] + D-glucitol [cytoplasm] -> H+ [cytoplasm] + ADP [cytoplasm] + phosphate [cytoplasm] + D-glucitol [extracellular] | several | - | KLMA_30456 | -
symport: D-glucitol, H+ [e]<=>[c] | H+ [extracellular] + D-glucitol [extracellular] -> H+ [cytoplasm] + D-glucitol [cytoplasm] | several | - | KLMA_80005 | -
active diffusion: D-glucitol [c]=>[e] | ATP [cytoplasm] + H2O [cytoplasm] + D-glucitol [cytoplasm] -> H+ [cytoplasm] + ADP [cytoplasm] + phosphate [cytoplasm] + D-glucitol [extracellular] | several | - | KLMA_40459 | -
symport: D-glucitol, H+ [e]<=>[c] | H+ [extracellular] + D-glucitol [extracellular] -> H+ [cytoplasm] + D-glucitol [cytoplasm] | several | - | KLMA_20638 | -
active diffusion: D-glucitol [c]=>[e] | ATP [cytoplasm] + H2O [cytoplasm] + D-glucitol [cytoplasm] -> H+ [cytoplasm] + ADP [cytoplasm] + phosphate [cytoplasm] + D-glucitol [extracellular] | several | - | KLMA_40511 | -
symport: D-glucitol, H+ [e]<=>[c] | H+ [extracellular] + D-glucitol [extracellular] -> H+ [cytoplasm] + D-glucitol [cytoplasm] | several | - | KLMA_50363 | -
active diffusion: D-glucitol [c]=>[e] | ATP [cytoplasm] + H2O [cytoplasm] + D-glucitol [cytoplasm] -> H+ [cytoplasm] + ADP [cytoplasm] + phosphate [cytoplasm] + D-glucitol [extracellular] | several | - | KLMA_60198 | -
symport: D-glucitol, H+ [e]<=>[c] | H+ [extracellular] + D-glucitol [extracellular] -> H+ [cytoplasm] + D-glucitol [cytoplasm] | several | - | KLMA_10545 | -
active diffusion: D-glucitol [c]=>[e] | ATP [cytoplasm] + H2O [cytoplasm] + D-glucitol [cytoplasm] -> H+ [cytoplasm] + ADP [cytoplasm] + phosphate [cytoplasm] + D-glucitol [extracellular] | several | - | KLMA_70295 | -
symport: D-glucitol, H+ [e]<=>[c] | H+ [extracellular] + D-glucitol [extracellular] -> H+ [cytoplasm] + D-glucitol [cytoplasm] | several | - | KLMA_50364 | -
active diffusion: D-glucitol [c]=>[e] | ATP [cytoplasm] + H2O [cytoplasm] + D-glucitol [cytoplasm] -> H+ [cytoplasm] + ADP [cytoplasm] + phosphate [cytoplasm] + D-glucitol [extracellular] | several | - | KLMA_20626 | -
symport: D-glucitol, H+ [e]<=>[c] | H+ [extracellular] + D-glucitol [extracellular] -> H+ [cytoplasm] + D-glucitol [cytoplasm] | several | - | KLMA_60507 | -
active diffusion: D-glucitol [c]=>[e] | ATP [cytoplasm] + H2O [cytoplasm] + D-glucitol [cytoplasm] -> H+ [cytoplasm] + ADP [cytoplasm] + phosphate [cytoplasm] + D-glucitol [extracellular] | several | - | KLMA_20193 | -
symport: D-glucitol, H+ [e]<=>[c] | H+ [extracellular] + D-glucitol [extracellular] -> H+ [cytoplasm] + D-glucitol [cytoplasm] | several | - | KLMA_30607 | -
active diffusion: D-glucitol [c]=>[e] | ATP [cytoplasm] + H2O [cytoplasm] + D-glucitol [cytoplasm] -> H+ [cytoplasm] + ADP [cytoplasm] + phosphate [cytoplasm] + D-glucitol [extracellular] | several | - | KLMA_80337 | -
symport: D-glucitol, H+ [e]<=>[c] | H+ [extracellular] + D-glucitol [extracellular] -> H+ [cytoplasm] + D-glucitol [cytoplasm] | several | - | KLMA_60180 | -
active diffusion: D-glucitol [c]=>[e] | ATP [cytoplasm] + H2O [cytoplasm] + D-glucitol [cytoplasm] -> H+ [cytoplasm] + ADP [cytoplasm] + phosphate [cytoplasm] + D-glucitol [extracellular] | several | - | KLMA_50550 | -
symport: D-glucitol, H+ [e]<=>[c] | H+ [extracellular] + D-glucitol [extracellular] -> H+ [cytoplasm] + D-glucitol [cytoplasm] | several | - | KLMA_70145 | -
symport: D-glucitol, H+ [e]<=>[c] | H+ [cytoplasm] + D-glucitol [cytoplasm] -> H+ [extracellular] + D-glucitol [extracellular] | several | - | KLMA_50362 | -
symport: D-glucitol, H+ [e]<=>[c] | H+ [extracellular] + D-glucitol [extracellular] -> H+ [cytoplasm] + D-glucitol [cytoplasm] | several | - | KLMA_80101 | -
symport: D-glucitol, H+ [e]<=>[c] | H+ [cytoplasm] + D-glucitol [cytoplasm] -> H+ [extracellular] + D-glucitol [extracellular] | several | - | KLMA_20402 | -
symport: D-glucitol, H+ [e]<=>[c] | H+ [extracellular] + D-glucitol [extracellular] -> H+ [cytoplasm] + D-glucitol [cytoplasm] | several | - | KLMA_10546 | -
symport: D-glucitol, H+ [e]<=>[c] | H+ [cytoplasm] + D-glucitol [cytoplasm] -> H+ [extracellular] + D-glucitol [extracellular] | several | - | KLMA_20580 | -
symport: D-glucitol, H+ [e]<=>[c] | H+ [extracellular] + D-glucitol [extracellular] -> H+ [cytoplasm] + D-glucitol [cytoplasm] | several | - | KLMA_10547 | -
symport: D-glucitol, H+ [e]<=>[c] | H+ [cytoplasm] + D-glucitol [cytoplasm] -> H+ [extracellular] + D-glucitol [extracellular] | several | - | KLMA_70050 | -
symport: D-glucitol, H+ [e]<=>[c] | H+ [extracellular] + D-glucitol [extracellular] -> H+ [cytoplasm] + D-glucitol [cytoplasm] | several | - | KLMA_50032 | -
symport: D-glucitol, H+ [e]<=>[c] | H+ [cytoplasm] + D-glucitol [cytoplasm] -> H+ [extracellular] + D-glucitol [extracellular] | several | - | KLMA_20830 | -
symport: D-glucitol, H+ [e]<=>[c] | H+ [extracellular] + D-glucitol [extracellular] -> H+ [cytoplasm] + D-glucitol [cytoplasm] | several | - | KLMA_80389 | -
symport: D-glucitol, H+ [e]<=>[c] | H+ [cytoplasm] + D-glucitol [cytoplasm] -> H+ [extracellular] + D-glucitol [extracellular] | several | - | KLMA_30010 | -
symport: D-glucitol, H+ [e]<=>[c] | H+ [extracellular] + D-glucitol [extracellular] -> H+ [cytoplasm] + D-glucitol [cytoplasm] | several | - | KLMA_70003 | -
symport: D-glucitol, H+ [e]<=>[c] | H+ [cytoplasm] + D-glucitol [cytoplasm] -> H+ [extracellular] + D-glucitol [extracellular] | several | - | KLMA_30728 | -
symport: D-glucitol, H+ [e]<=>[c] | H+ [extracellular] + D-glucitol [extracellular] -> H+ [cytoplasm] + D-glucitol [cytoplasm] | several | - | KLMA_80273 | -
symport: D-glucitol, H+ [e]<=>[c] | H+ [cytoplasm] + D-glucitol [cytoplasm] -> H+ [extracellular] + D-glucitol [extracellular] | several | - | KLMA_80005 | -
symport: D-glucitol, H+ [e]<=>[c] | H+ [extracellular] + D-glucitol [extracellular] -> H+ [cytoplasm] + D-glucitol [cytoplasm] | several | - | KLMA_50360 | -
symport: D-glucitol, H+ [e]<=>[c] | H+ [cytoplasm] + D-glucitol [cytoplasm] -> H+ [extracellular] + D-glucitol [extracellular] | several | - | KLMA_20638 | -
symport: D-glucitol, H+ [e]<=>[c] | H+ [extracellular] + D-glucitol [extracellular] -> H+ [cytoplasm] + D-glucitol [cytoplasm] | several | - | KLMA_50361 | -
symport: D-glucitol, H+ [e]<=>[c] | H+ [cytoplasm] + D-glucitol [cytoplasm] -> H+ [extracellular] + D-glucitol [extracellular] | several | - | KLMA_50363 | -
antiport: D-glucitol vs H+ [e]<=>[c] | H+ [cytoplasm] + D-glucitol [extracellular] -> D-glucitol [cytoplasm] + H+ [extracellular] | several | - | KLMA_30001 | -
symport: D-glucitol, H+ [e]<=>[c] | H+ [cytoplasm] + D-glucitol [cytoplasm] -> H+ [extracellular] + D-glucitol [extracellular] | several | - | KLMA_10545 | -
antiport: D-glucitol vs H+ [e]<=>[c] | H+ [cytoplasm] + D-glucitol [extracellular] -> D-glucitol [cytoplasm] + H+ [extracellular] | several | - | KLMA_50001 | -
symport: D-glucitol, H+ [e]<=>[c] | H+ [cytoplasm] + D-glucitol [cytoplasm] -> H+ [extracellular] + D-glucitol [extracellular] | several | - | KLMA_50364 | -
antiport: D-glucitol vs H+ [e]<=>[c] | H+ [cytoplasm] + D-glucitol [extracellular] -> D-glucitol [cytoplasm] + H+ [extracellular] | several | - | KLMA_50327 | -
symport: D-glucitol, H+ [e]<=>[c] | H+ [cytoplasm] + D-glucitol [cytoplasm] -> H+ [extracellular] + D-glucitol [extracellular] | several | - | KLMA_60507 | -
antiport: D-glucitol vs H+ [e]<=>[c] | H+ [cytoplasm] + D-glucitol [extracellular] -> D-glucitol [cytoplasm] + H+ [extracellular] | several | - | KLMA_60558 | -
symport: D-glucitol, H+ [e]<=>[c] | H+ [cytoplasm] + D-glucitol [cytoplasm] -> H+ [extracellular] + D-glucitol [extracellular] | several | - | KLMA_30607 | -
antiport: D-glucitol vs H+ [e]<=>[c] | H+ [cytoplasm] + D-glucitol [extracellular] -> D-glucitol [cytoplasm] + H+ [extracellular] | several | - | KLMA_70001 | -
symport: D-glucitol, H+ [e]<=>[c] | H+ [cytoplasm] + D-glucitol [cytoplasm] -> H+ [extracellular] + D-glucitol [extracellular] | several | - | KLMA_60180 | -
antiport: D-glucitol vs H+ [e]<=>[c] | H+ [cytoplasm] + D-glucitol [extracellular] -> D-glucitol [cytoplasm] + H+ [extracellular] | several | - | KLMA_50233 | -
symport: D-glucitol, H+ [e]<=>[c] | H+ [cytoplasm] + D-glucitol [cytoplasm] -> H+ [extracellular] + D-glucitol [extracellular] | several | - | KLMA_70145 | -
antiport: D-glucitol vs H+ [e]<=>[c] | H+ [cytoplasm] + D-glucitol [extracellular] -> D-glucitol [cytoplasm] + H+ [extracellular] | several | - | KLMA_30276 | -
symport: D-glucitol, H+ [e]<=>[c] | H+ [cytoplasm] + D-glucitol [cytoplasm] -> H+ [extracellular] + D-glucitol [extracellular] | several | - | KLMA_80101 | -
antiport: D-glucitol vs H+ [e]<=>[c] | H+ [cytoplasm] + D-glucitol [extracellular] -> D-glucitol [cytoplasm] + H+ [extracellular] | several | - | KLMA_40096 | -
symport: D-glucitol, H+ [e]<=>[c] | H+ [cytoplasm] + D-glucitol [cytoplasm] -> H+ [extracellular] + D-glucitol [extracellular] | several | - | KLMA_10546 | -
antiport: D-glucitol vs H+ [e]<=>[c] | H+ [cytoplasm] + D-glucitol [extracellular] -> D-glucitol [cytoplasm] + H+ [extracellular] | several | - | KLMA_20544 | -
symport: D-glucitol, H+ [e]<=>[c] | H+ [cytoplasm] + D-glucitol [cytoplasm] -> H+ [extracellular] + D-glucitol [extracellular] | several | - | KLMA_10547 | -
antiport: D-glucitol vs H+ [e]<=>[c] | H+ [cytoplasm] + D-glucitol [extracellular] -> D-glucitol [cytoplasm] + H+ [extracellular] | several | - | KLMA_20151 | -
symport: D-glucitol, H+ [e]<=>[c] | H+ [cytoplasm] + D-glucitol [cytoplasm] -> H+ [extracellular] + D-glucitol [extracellular] | several | - | KLMA_50032 | -
antiport: D-glucitol vs H+ [e]<=>[c] | H+ [cytoplasm] + D-glucitol [extracellular] -> D-glucitol [cytoplasm] + H+ [extracellular] | several | - | KLMA_80174 | -
symport: D-glucitol, H+ [e]<=>[c] | H+ [cytoplasm] + D-glucitol [cytoplasm] -> H+ [extracellular] + D-glucitol [extracellular] | several | - | KLMA_80389 | -
antiport: D-glucitol vs H+ [e]<=>[c] | H+ [cytoplasm] + D-glucitol [extracellular] -> D-glucitol [cytoplasm] + H+ [extracellular] | several | - | KLMA_40084 | -
symport: D-glucitol, H+ [e]<=>[c] | H+ [cytoplasm] + D-glucitol [cytoplasm] -> H+ [extracellular] + D-glucitol [extracellular] | several | - | KLMA_70003 | -
antiport: D-glucitol vs H+ [e]<=>[c] | H+ [cytoplasm] + D-glucitol [extracellular] -> D-glucitol [cytoplasm] + H+ [extracellular] | several | - | KLMA_50139 | -
symport: D-glucitol, H+ [e]<=>[c] | H+ [cytoplasm] + D-glucitol [cytoplasm] -> H+ [extracellular] + D-glucitol [extracellular] | several | - | KLMA_80273 | -
antiport: D-glucitol vs H+ [e]<=>[c] | H+ [cytoplasm] + D-glucitol [extracellular] -> D-glucitol [cytoplasm] + H+ [extracellular] | several | - | KLMA_10519 | -
symport: D-glucitol, H+ [e]<=>[c] | H+ [cytoplasm] + D-glucitol [cytoplasm] -> H+ [extracellular] + D-glucitol [extracellular] | several | - | KLMA_50360 | -
antiport: D-glucitol vs H+ [e]<=>[c] | H+ [cytoplasm] + D-glucitol [extracellular] -> D-glucitol [cytoplasm] + H+ [extracellular] | several | - | KLMA_10008 | -
symport: D-glucitol, H+ [e]<=>[c] | H+ [cytoplasm] + D-glucitol [cytoplasm] -> H+ [extracellular] + D-glucitol [extracellular] | several | - | KLMA_50361 | -
antiport: D-glucitol vs H+ [e]<=>[c] | H+ [cytoplasm] + D-glucitol [extracellular] -> D-glucitol [cytoplasm] + H+ [extracellular] | several | - | KLMA_10010 | -
antiport: D-glucitol vs H+ [e]<=>[c] | D-glucitol [cytoplasm] + H+ [extracellular] -> H+ [cytoplasm] + D-glucitol [extracellular] | several | - | KLMA_30001 | -
antiport: D-glucitol vs H+ [e]<=>[c] | H+ [cytoplasm] + D-glucitol [extracellular] -> D-glucitol [cytoplasm] + H+ [extracellular] | several | - | KLMA_40087 | -
antiport: D-glucitol vs H+ [e]<=>[c] | D-glucitol [cytoplasm] + H+ [extracellular] -> H+ [cytoplasm] + D-glucitol [extracellular] | several | - | KLMA_50001 | -
antiport: D-glucitol vs H+ [e]<=>[c] | H+ [cytoplasm] + D-glucitol [extracellular] -> D-glucitol [cytoplasm] + H+ [extracellular] | several | - | KLMA_10789 | -
antiport: D-glucitol vs H+ [e]<=>[c] | D-glucitol [cytoplasm] + H+ [extracellular] -> H+ [cytoplasm] + D-glucitol [extracellular] | several | - | KLMA_50327 | -
antiport: D-glucitol vs H+ [e]<=>[c] | H+ [cytoplasm] + D-glucitol [extracellular] -> D-glucitol [cytoplasm] + H+ [extracellular] | several | - | KLMA_40627 | -
antiport: D-glucitol vs H+ [e]<=>[c] | D-glucitol [cytoplasm] + H+ [extracellular] -> H+ [cytoplasm] + D-glucitol [extracellular] | several | - | KLMA_60558 | -
antiport: D-glucitol vs H+ [e]<=>[c] | H+ [cytoplasm] + D-glucitol [extracellular] -> D-glucitol [cytoplasm] + H+ [extracellular] | several | - | KLMA_80071 | -
antiport: D-glucitol vs H+ [e]<=>[c] | D-glucitol [cytoplasm] + H+ [extracellular] -> H+ [cytoplasm] + D-glucitol [extracellular] | several | - | KLMA_70001 | -
antiport: D-glucitol vs H+ [e]<=>[c] | H+ [cytoplasm] + D-glucitol [extracellular] -> D-glucitol [cytoplasm] + H+ [extracellular] | several | - | KLMA_10009 | -
antiport: D-glucitol vs H+ [e]<=>[c] | D-glucitol [cytoplasm] + H+ [extracellular] -> H+ [cytoplasm] + D-glucitol [extracellular] | several | - | KLMA_50233 | -
antiport: D-glucitol vs H+ [e]<=>[c] | D-glucitol [cytoplasm] + H+ [extracellular] -> H+ [cytoplasm] + D-glucitol [extracellular] | several | - | KLMA_30276 | -
antiport: D-glucitol vs H+ [e]<=>[c] | D-glucitol [cytoplasm] + H+ [extracellular] -> H+ [cytoplasm] + D-glucitol [extracellular] | several | - | KLMA_40096 | -
antiport: D-glucitol vs H+ [e]<=>[c] | D-glucitol [cytoplasm] + H+ [extracellular] -> H+ [cytoplasm] + D-glucitol [extracellular] | several | - | KLMA_20544 | -
antiport: D-glucitol vs H+ [e]<=>[c] | D-glucitol [cytoplasm] + H+ [extracellular] -> H+ [cytoplasm] + D-glucitol [extracellular] | several | - | KLMA_20151 | -
antiport: D-glucitol vs H+ [e]<=>[c] | D-glucitol [cytoplasm] + H+ [extracellular] -> H+ [cytoplasm] + D-glucitol [extracellular] | several | - | KLMA_80174 | -
antiport: D-glucitol vs H+ [e]<=>[c] | D-glucitol [cytoplasm] + H+ [extracellular] -> H+ [cytoplasm] + D-glucitol [extracellular] | several | - | KLMA_40084 | -
antiport: D-glucitol vs H+ [e]<=>[c] | D-glucitol [cytoplasm] + H+ [extracellular] -> H+ [cytoplasm] + D-glucitol [extracellular] | several | - | KLMA_50139 | -
antiport: D-glucitol vs H+ [e]<=>[c] | D-glucitol [cytoplasm] + H+ [extracellular] -> H+ [cytoplasm] + D-glucitol [extracellular] | several | - | KLMA_10519 | -
antiport: D-glucitol vs H+ [e]<=>[c] | D-glucitol [cytoplasm] + H+ [extracellular] -> H+ [cytoplasm] + D-glucitol [extracellular] | several | - | KLMA_10008 | -
antiport: D-glucitol vs H+ [e]<=>[c] | D-glucitol [cytoplasm] + H+ [extracellular] -> H+ [cytoplasm] + D-glucitol [extracellular] | several | - | KLMA_10010 | -
antiport: D-glucitol vs H+ [e]<=>[c] | D-glucitol [cytoplasm] + H+ [extracellular] -> H+ [cytoplasm] + D-glucitol [extracellular] | several | - | KLMA_40087 | -
antiport: D-glucitol vs H+ [e]<=>[c] | D-glucitol [cytoplasm] + H+ [extracellular] -> H+ [cytoplasm] + D-glucitol [extracellular] | several | - | KLMA_10789 | -
antiport: D-glucitol vs H+ [e]<=>[c] | D-glucitol [cytoplasm] + H+ [extracellular] -> H+ [cytoplasm] + D-glucitol [extracellular] | several | - | KLMA_40627 | -
antiport: D-glucitol vs H+ [e]<=>[c] | D-glucitol [cytoplasm] + H+ [extracellular] -> H+ [cytoplasm] + D-glucitol [extracellular] | several | - | KLMA_80071 | -
antiport: D-glucitol vs H+ [e]<=>[c] | D-glucitol [cytoplasm] + H+ [extracellular] -> H+ [cytoplasm] + D-glucitol [extracellular] | several | - | KLMA_10009 | -
active diffusion: D-mannitol [c]=>[e] | ATP [cytoplasm] + H2O [cytoplasm] + D-mannitol [cytoplasm] -> H+ [cytoplasm] + ADP [cytoplasm] + phosphate [cytoplasm] + D-mannitol [extracellular] | several | - | KLMA_80322 | -
active diffusion: D-mannitol [e]<=>[c] | ATP [cytoplasm] + H2O [cytoplasm] + D-mannitol [extracellular] -> H+ [cytoplasm] + ADP [cytoplasm] + phosphate [cytoplasm] + D-mannitol [cytoplasm] | several | - | KLMA_10655 | -
active diffusion: D-mannitol [c]=>[e] | ATP [cytoplasm] + H2O [cytoplasm] + D-mannitol [cytoplasm] -> H+ [cytoplasm] + ADP [cytoplasm] + phosphate [cytoplasm] + D-mannitol [extracellular] | several | - | KLMA_20424 | -
active diffusion: D-mannitol [e]<=>[c] | ATP [cytoplasm] + H2O [cytoplasm] + D-mannitol [extracellular] -> H+ [cytoplasm] + ADP [cytoplasm] + phosphate [cytoplasm] + D-mannitol [cytoplasm] | several | - | KLMA_40244 | -
active diffusion: D-mannitol [c]=>[e] | ATP [cytoplasm] + H2O [cytoplasm] + D-mannitol [cytoplasm] -> H+ [cytoplasm] + ADP [cytoplasm] + phosphate [cytoplasm] + D-mannitol [extracellular] | several | - | KLMA_10811 | -

Subsystem: Transport